Metabolic pathways - Sporosarcina psychrophila (part 4 of 7)
KEGG pathway spsy01100
Organism: Sporosarcina psychrophila (Prokaryotes > Bacteria > Bacilli > Sporosarcina)
Genes are placed on KEGG's reference pathway by orthology. The organism may not use every step.

Pimeloyl-ACP biosynthesis, BioC-BioH pathway, malonyl-ACP => pimeloyl-ACP (module M00572, partly present):
5. Enoylglutaryl-[acp] methyl ester <=> Glutaryl-[acp] methyl ester. Enoylglutaryl-[acp] methyl ester + NADPH + H+ <=> Glutaryl-[acp] methyl ester + NADP+ (R10118, EC 1.3.1.10). Catalysed by enoyl-[acyl-carrier protein] reductase I: AZE41_05835.
6. Glutaryl-[acp] methyl ester <=> 3-Ketopimeloyl-[acp] methyl ester. Glutaryl-[acp] methyl ester + Malonyl-[acyl-carrier protein] <=> 3-Ketopimeloyl-[acp] methyl ester + CO2 + Acyl-carrier protein (R10119, EC 2.3.1.179). Catalysed by 3-oxoacyl-[acyl-carrier-protein] synthase II: AZE41_07075, AZE41_16950.
7. 3-Ketopimeloyl-[acp] methyl ester <=> 3-Hydroxypimeloyl-[acp] methyl ester. 3-Ketopimeloyl-[acp] methyl ester + NADPH + H+ <=> 3-Hydroxypimeloyl-[acp] methyl ester + NADP+ (R10120, EC 1.1.1.100). Catalysed by 3-oxoacyl-[acyl-carrier protein] reductase: AZE41_00675, AZE41_06875, AZE41_11430, AZE41_15215, AZE41_15695.
8. 3-Hydroxypimeloyl-[acp] methyl ester <=> Enoylpimeloyl-[acp] methyl ester. 3-Hydroxypimeloyl-[acp] methyl ester <=> Enoylpimeloyl-[acp] methyl ester + H2O (R10121, EC 4.2.1.59). Catalysed by 3-hydroxyacyl-[acyl-carrier-protein] dehydratase: AZE41_19385.
9. Enoylpimeloyl-[acp] methyl ester <=> Pimeloyl-[acyl-carrier protein] methyl ester. Enoylpimeloyl-[acp] methyl ester + NADPH + H+ <=> Pimeloyl-[acyl-carrier protein] methyl ester + NADP+ (R10122, EC 1.3.1.10). Catalysed by enoyl-[acyl-carrier protein] reductase I: AZE41_05835.
10. Pimeloyl-[acyl-carrier protein] methyl ester <=> Pimeloyl-[acyl-carrier protein]. Reaction R09725. No gene is listed for this step.

Leucine degradation, leucine => acetoacetate + acetyl-CoA (module M00036, partly present):
1. L-Leucine <=> 4-Methyl-2-oxopentanoate. L-Leucine + 2-Oxoglutarate <=> 4-Methyl-2-oxopentanoate + L-Glutamate (R01090, EC 2.6.1.42). Catalysed by branched-chain amino acid aminotransferase: AZE41_06275.
2. 4-Methyl-2-oxopentanoate + Enzyme N6-(lipoyl)lysine => [Dihydrolipoyllysine-residue (2-methylpropanoyl)transferase] S-(3-methylbutanoyl)dihydrolipoyllysine. 4-Methyl-2-oxopentanoate + Thiamin diphosphate <=> 3-Methyl-1-hydroxybutyl-ThPP + CO2 (R07601, EC 1.2.4.4). Catalysed by 2-oxoisovalerate dehydrogenase E1 component subunit alpha: AZE41_12395, AZE41_14020; 2-oxoisovalerate dehydrogenase E1 component subunit beta: AZE41_12390, AZE41_14015. Then: 3-Methyl-1-hydroxybutyl-ThPP + Enzyme N6-(lipoyl)lysine <=> [Dihydrolipoyllysine-residue (2-methylpropanoyl)transferase] S-(3-methylbutanoyl)dihydrolipoyllysine + Thiamin diphosphate (R07602, EC 1.2.4.4). Catalysed by 2-oxoisovalerate dehydrogenase E1 component subunit alpha: AZE41_12395, AZE41_14020; 2-oxoisovalerate dehydrogenase E1 component subunit beta: AZE41_12390, AZE41_14015.
3. [Dihydrolipoyllysine-residue (2-methylpropanoyl)transferase] S-(3-methylbutanoyl)dihydrolipoyllysine <=> 3-Methylbutanoyl-CoA + Enzyme N6-(dihydrolipoyl)lysine. 3-Methylbutanoyl-CoA + Enzyme N6-(dihydrolipoyl)lysine <=> CoA + [Dihydrolipoyllysine-residue (2-methylpropanoyl)transferase] S-(3-methylbutanoyl)dihydrolipoyllysine (R04097, EC 2.3.1.168). Catalysed by 2-oxoisovalerate dehydrogenase E2 component (dihydrolipoyl transacylase): AZE41_12385, AZE41_14010.
4. Enzyme N6-(dihydrolipoyl)lysine <=> Enzyme N6-(lipoyl)lysine. Reaction R07618 (AZE41_12400, AZE41_14005, AZE41_16290), as in step 3 of module M00011.
5. From the product of step 3: 3-Methylbutanoyl-CoA <=> 3-Methylcrotonyl-CoA. 3-Methylbutanoyl-CoA + FAD <=> 3-Methylcrotonyl-CoA + FADH2 (R04095, EC 1.3.8.7). Catalysed by acyl-CoA dehydrogenase: AZE41_06070, AZE41_20570.
6. 3-Methylcrotonyl-CoA <=> 3-Methylglutaconyl-CoA. Reaction R04138. No gene is listed for this step.
7. 3-Methylglutaconyl-CoA <=> (S)-3-Hydroxy-3-methylglutaryl-CoA. Reaction R02085. No gene is listed for this step.
8. (S)-3-Hydroxy-3-methylglutaryl-CoA <=> Acetoacetate. (S)-3-Hydroxy-3-methylglutaryl-CoA <=> Acetyl-CoA + Acetoacetate (R01360, EC 4.1.3.4). Catalysed by hydroxymethylglutaryl-CoA lyase: AZE41_15080.

Thiamine biosynthesis, prokaryotes, AIR (+ DXP/glycine) => TMP/TPP (module M00895, partly present):
1. Sulfur-carrier protein <=> Adenylyl-[sulfur-carrier protein]. Sulfur-carrier protein + ATP <=> Adenylyl-[sulfur-carrier protein] + Diphosphate (R07459, EC 2.7.7.73). Catalysed by sulfur carrier protein ThiS adenylyltransferase: AZE41_02005.
2. Adenylyl-[sulfur-carrier protein] <=> Thiocarboxy-[sulfur-carrier protein]. [Enzyme]-S-sulfanylcysteine + Adenylyl-[sulfur-carrier protein] + Reduced acceptor <=> AMP + Thiocarboxy-[sulfur-carrier protein] + [Enzyme]-cysteine + Acceptor (R07461, EC 2.8.1.4). Catalysed by tRNA uracil 4-sulfurtransferase: AZE41_07565.
3. New starting compound: Glycine <=> Iminoglycine. Glycine + Oxygen <=> Iminoglycine + Hydrogen peroxide (R07463, EC 1.4.3.19). Catalysed by glycine oxidase: AZE41_02020.
4. 1-Deoxy-D-xylulose 5-phosphate + Iminoglycine + Thiocarboxy-[sulfur-carrier protein] <=> 2-[(2R,5Z)-2-Carboxy-4-methylthiazol-5(2H)-ylidene]ethyl phosphate. 1-Deoxy-D-xylulose 5-phosphate + Iminoglycine + Thiocarboxy-[sulfur-carrier protein] <=> 2-[(2R,5Z)-2-Carboxy-4-methylthiazol-5(2H)-ylidene]ethyl phosphate + Sulfur-carrier protein + 2 H2O (R10247, EC 2.8.1.10). Catalysed by thiazole synthase: AZE41_02010.
5. 2-[(2R,5Z)-2-Carboxy-4-methylthiazol-5(2H)-ylidene]ethyl phosphate <=> 2-(2-Carboxy-4-methylthiazol-5-yl)ethyl phosphate (R09977, EC 5.3.99.10). Catalysed by thiazole tautomerase (transcriptional regulator TenI): AZE41_02025.
6. New starting compound: Aminoimidazole ribotide <=> 4-Amino-2-methyl-5-(phosphooxymethyl)pyrimidine. Reaction R03472. No gene is listed for this step.
7. 4-Amino-2-methyl-5-(phosphooxymethyl)pyrimidine <=> 4-Amino-5-hydroxymethyl-2-methylpyrimidine diphosphate. ATP + 4-Amino-2-methyl-5-(phosphooxymethyl)pyrimidine <=> ADP + 4-Amino-5-hydroxymethyl-2-methylpyrimidine diphosphate (R04509, EC 2.7.4.7). Catalysed by hydroxymethylpyrimidine/phosphomethylpyrimidine kinase: AZE41_01095.
8. 4-Amino-5-hydroxymethyl-2-methylpyrimidine diphosphate + 2-(2-Carboxy-4-methylthiazol-5-yl)ethyl phosphate <=> Thiamin monophosphate. 4-Amino-5-hydroxymethyl-2-methylpyrimidine diphosphate + 2-(2-Carboxy-4-methylthiazol-5-yl)ethyl phosphate <=> Thiamin monophosphate + Diphosphate + CO2 (R10712, EC 2.5.1.3). Catalysed by thiamine-phosphate pyrophosphorylase: thiE (AZE41_01100).
9. Thiamin monophosphate <=> Thiamin diphosphate. Reaction R00617. No gene is listed for this step.

Tryptophan biosynthesis, chorismate => tryptophan (module M00023, partly present):
1. Chorismate <=> Anthranilate. Chorismate + Ammonia <=> Anthranilate + Pyruvate + H2O (R00985, EC 4.1.3.27). Catalysed by anthranilate synthase component I: AZE41_00465. Alternatively: Chorismate + L-Glutamine <=> Anthranilate + Pyruvate + L-Glutamate (R00986, EC 4.1.3.27). Catalysed by anthranilate synthase component I: AZE41_00465.
2. Anthranilate <=> N-(5-Phospho-D-ribosyl)anthranilate. N-(5-Phospho-D-ribosyl)anthranilate + Diphosphate <=> Anthranilate + 5-Phospho-alpha-D-ribose 1-diphosphate (R01073, EC 2.4.2.18). Catalysed by anthranilate phosphoribosyltransferase: AZE41_00470.
3. N-(5-Phospho-D-ribosyl)anthranilate <=> 1-(2-Carboxyphenylamino)-1-deoxy-D-ribulose 5-phosphate (R03509, EC 5.3.1.24). Catalysed by phosphoribosylanthranilate isomerase: AZE41_00480.
4. 1-(2-Carboxyphenylamino)-1-deoxy-D-ribulose 5-phosphate <=> Indoleglycerol phosphate. 1-(2-Carboxyphenylamino)-1-deoxy-D-ribulose 5-phosphate <=> Indoleglycerol phosphate + CO2 + H2O (R03508, EC 4.1.1.48). Catalysed by indole-3-glycerol phosphate synthase: AZE41_00475.
5. Indoleglycerol phosphate <=> L-Tryptophan. L-Serine + Indoleglycerol phosphate <=> L-Tryptophan + D-Glyceraldehyde 3-phosphate + H2O (R02722, EC 4.2.1.20). Catalysed by tryptophan synthase alpha chain: AZE41_00490; tryptophan synthase beta chain: AZE41_00485.

De novo pyrimidine biosynthesis, glutamine (+ PRPP) => UMP (module M00051, partly present):
1. L-Glutamine <=> Carbamoyl phosphate. 2 ATP + L-Glutamine + HCO3- + H2O <=> 2 ADP + Orthophosphate + L-Glutamate + Carbamoyl phosphate (R00575, EC 6.3.5.5). Catalysed by carbamoyl-phosphate synthase large subunit: AZE41_15905; carbamoyl-phosphate synthase small subunit: AZE41_15910.
2. Carbamoyl phosphate <=> N-Carbamoyl-L-aspartate. Carbamoyl phosphate + L-Aspartate <=> Orthophosphate + N-Carbamoyl-L-aspartate (R01397, EC 2.1.3.2). Catalysed by aspartate carbamoyltransferase catalytic subunit: AZE41_15920.
3. N-Carbamoyl-L-aspartate <=> (S)-Dihydroorotate. (S)-Dihydroorotate + H2O <=> N-Carbamoyl-L-aspartate (R01993, EC 3.5.2.3). Catalysed by dihydroorotase: AZE41_15875, AZE41_15915, AZE41_18160.
4. (S)-Dihydroorotate <=> Orotate. (S)-Dihydroorotate + NAD+ <=> Orotate + H+ + NADH (R01869, EC 1.3.1.14). Catalysed by dihydroorotate dehydrogenase (NAD+) catalytic subunit: AZE41_15895.
5. Orotate + 5-Phospho-alpha-D-ribose 1-diphosphate <=> Orotidine 5'-phosphate. Orotidine 5'-phosphate + Diphosphate <=> Orotate + 5-Phospho-alpha-D-ribose 1-diphosphate (R01870, EC 2.4.2.10). Catalysed by orotate phosphoribosyltransferase: AZE41_15885.
6. Orotidine 5'-phosphate <=> UMP. Orotidine 5'-phosphate <=> UMP + CO2 (R00965, EC 4.1.1.23). Catalysed by orotidine-5'-phosphate decarboxylase: AZE41_15890.

Semi-phosphorylative Entner-Doudoroff pathway, gluconate => glycerate-3P (module M00308, partly present):
1. D-Gluconic acid <=> 2-Dehydro-3-deoxy-D-gluconate. Reaction R01538. No gene is listed for this step.
2. 2-Dehydro-3-deoxy-D-gluconate <=> 2-Dehydro-3-deoxy-6-phospho-D-gluconate. ATP + 2-Dehydro-3-deoxy-D-gluconate <=> ADP + 2-Dehydro-3-deoxy-6-phospho-D-gluconate (R01541, EC 2.7.1.45). Catalysed by 2-dehydro-3-deoxygluconokinase: AZE41_15045.
3. 2-Dehydro-3-deoxy-6-phospho-D-gluconate <=> D-Glyceraldehyde 3-phosphate + Pyruvate (R05605, EC 4.1.2.14). Catalysed by 2-dehydro-3-deoxyphosphogluconate aldolase / (4S)-4-hydroxy-2-oxoglutarate aldolase: AZE41_15035, AZE41_19055; 2-dehydro-3-deoxy-phosphogluconate aldolase: AZE41_15840.
4. D-Glyceraldehyde 3-phosphate <=> 3-Phospho-D-glyceroyl phosphate. Reaction R01061 (AZE41_04215, AZE41_07760), as in step 5 of module M00003. Alternatively: Reaction R01063 (AZE41_07760), as in step 5 of module M00003.
5. 3-Phospho-D-glyceroyl phosphate <=> 3-Phospho-D-glycerate. Reaction R01512 (pgk), as in step 4 of module M00003.

Pyrimidine deoxyribonucleotide biosynthesis, UDP => dTTP (module M00938, partly present):
1. UDP <=> dUDP. Reaction R02018 (AZE41_20280, AZE41_20270), as in step 7 of module M00053.
2. dUDP <=> dUTP. Reaction R02331 (AZE41_13510), as in step 8 of module M00053.
3. dUTP <=> dUMP. Reaction R02100. No gene is listed for this step.
4. dUMP <=> dTMP. dUMP + 5,10-Methylenetetrahydrofolate <=> Dihydrofolate + dTMP (R02101, EC 2.1.1.45). Catalysed by thymidylate synthase: AZE41_12240.
5. dTMP <=> dTDP. ATP + dTMP <=> ADP + dTDP (R02094, EC 2.7.4.9). Catalysed by dTMP kinase: AZE41_21845.
6. dTDP <=> dTTP. ATP + dTDP <=> ADP + dTTP (R02093, EC 2.7.4.6). Catalysed by nucleoside-diphosphate kinase: AZE41_13510.

NAD biosynthesis, tryptophan => quinolinate => NAD (module M00912, partly present):
1. L-Tryptophan <=> L-Formylkynurenine. L-Tryptophan + Oxygen <=> L-Formylkynurenine (R00678, EC 1.13.11.11). Catalysed by tryptophan 2,3-dioxygenase: AZE41_00710.
2. L-Formylkynurenine <=> L-Kynurenine. L-Formylkynurenine + H2O <=> Formate + L-Kynurenine (R01959, EC 3.5.1.9). Catalysed by arylformamidase: AZE41_00705, AZE41_06240.
3. L-Kynurenine <=> 3-Hydroxy-L-kynurenine. Reaction R01960. No gene is listed for this step.
4. 3-Hydroxy-L-kynurenine <=> 3-Hydroxyanthranilate. 3-Hydroxy-L-kynurenine + H2O <=> 3-Hydroxyanthranilate + L-Alanine (R02668, EC 3.7.1.3). Catalysed by kynureninase: AZE41_00700.
5. 3-Hydroxyanthranilate <=> 2-Amino-3-carboxymuconate semialdehyde. Reaction R02665. No gene is listed for this step.
6. 2-Amino-3-carboxymuconate semialdehyde <=> Quinolinate. Quinolinate + H2O <=> 2-Amino-3-carboxymuconate semialdehyde (R04293). Non-enzymatic.
7. Quinolinate <=> Nicotinate D-ribonucleotide. Reaction R03348. No gene is listed for this step.
8. Nicotinate D-ribonucleotide <=> Deamino-NAD+. ATP + Nicotinate D-ribonucleotide <=> Diphosphate + Deamino-NAD+ (R03005, EC 2.7.7.1, 2.7.7.18). Catalysed by nicotinate-nucleotide adenylyltransferase: nadD (AZE41_09040), AZE41_17200; HTH-type transcriptional regulator, transcriptional repressor of NAD biosynthesis genes: AZE41_21010.
9. Deamino-NAD+ <=> NAD+. ATP + Deamino-NAD+ + Ammonia <=> AMP + Diphosphate + NAD+ (R00189, EC 6.3.1.5). Catalysed by NAD+ synthase: AZE41_03120.

Homoprotocatechuate degradation, homoprotocatechuate => 2-oxohept-3-enedioate (module M00533, partly present):
1. 3,4-Dihydroxyphenylacetate <=> 2-Hydroxy-5-carboxymethylmuconate semialdehyde. Reaction R03303. No gene is listed for this step.
2. 2-Hydroxy-5-carboxymethylmuconate semialdehyde <=> 5-Carboxymethyl-2-hydroxymuconate. 2-Hydroxy-5-carboxymethylmuconate semialdehyde + NAD+ + H2O <=> 5-Carboxymethyl-2-hydroxymuconate + NADH + H+ (R04418, EC 1.2.1.60). Catalysed by 5-carboxymethyl-2-hydroxymuconic-semialdehyde dehydrogenase: AZE41_13955.
3. 5-Carboxymethyl-2-hydroxymuconate <=> 5-Carboxy-2-oxohept-3-enedioate (R04379, EC 5.3.3.10). Catalysed by 5-carboxymethyl-2-hydroxymuconate isomerase: AZE41_13975.
4. 5-Carboxy-2-oxohept-3-enedioate <=> 2-Hydroxyhepta-2,4-dienedioate. 5-Carboxy-2-oxohept-3-enedioate <=> 2-Hydroxyhepta-2,4-dienedioate + CO2 (R04380, EC 4.1.1.68). Catalysed by 5-oxopent-3-ene-1,2,5-tricarboxylate decarboxylase / 2-hydroxyhepta-2,4-diene-1,7-dioate isomerase: AZE41_13980, AZE41_13985.
5. 2-Hydroxyhepta-2,4-dienedioate <=> 2-Oxohept-3-enedioate. 2-Oxohept-3-enedioate <=> 2-Hydroxyhepta-2,4-dienedioate (R04134, EC 5.3.3.-). Catalysed by 5-oxopent-3-ene-1,2,5-tricarboxylate decarboxylase / 2-hydroxyhepta-2,4-diene-1,7-dioate isomerase: AZE41_13980, AZE41_13985.

Phenylalanine biosynthesis, chorismate => phenylpyruvate => phenylalanine (module M00024, partly present):
1. Chorismate <=> Prephenate (R01715, EC 5.4.99.5). Catalysed by chorismate mutase: AZE41_13490; chorismate mutase: AZE41_08770; 3-deoxy-7-phosphoheptulonate synthase / chorismate mutase: AZE41_07490.
2. Prephenate <=> Phenylpyruvate. Prephenate <=> Phenylpyruvate + H2O + CO2 (R01373, EC 4.2.1.51). Catalysed by prephenate dehydratase: AZE41_08775.
3. Phenylpyruvate <=> L-Phenylalanine. L-Phenylalanine + 2-Oxoglutarate <=> Phenylpyruvate + L-Glutamate (R00694, EC 2.6.1.1, 2.6.1.9). Catalysed by aspartate aminotransferase: AZE41_13375; histidinol-phosphate aminotransferase: AZE41_06645, AZE41_13485.

Tyrosine biosynthesis, chorismate => HPP => tyrosine (module M00025, partly present):
1. Chorismate <=> Prephenate. Reaction R01715 (AZE41_13490, AZE41_08770, AZE41_07490), as in step 1 of module M00024.
2. Prephenate <=> 3-(4-Hydroxyphenyl)pyruvate. Prephenate + NAD+ <=> 3-(4-Hydroxyphenyl)pyruvate + CO2 + NADH + H+ (R01728, EC 1.3.1.12). Catalysed by prephenate dehydrogenase: AZE41_13480.
3. 3-(4-Hydroxyphenyl)pyruvate <=> L-Tyrosine. L-Tyrosine + 2-Oxoglutarate <=> 3-(4-Hydroxyphenyl)pyruvate + L-Glutamate (R00734, EC 2.6.1.1, 2.6.1.9). Catalysed by aspartate aminotransferase: AZE41_13375; histidinol-phosphate aminotransferase: AZE41_06645, AZE41_13485.

GABA (gamma-Aminobutyrate) shunt (module M00027, partly present):
1. L-Glutamate <=> 4-Aminobutanoate. Reaction R00261. No gene is listed for this step.
2. 4-Aminobutanoate <=> Succinate semialdehyde. 4-Aminobutanoate + 2-Oxoglutarate <=> Succinate semialdehyde + L-Glutamate (R01648, EC 2.6.1.19). Catalysed by 4-aminobutyrate aminotransferase: AZE41_09540.
3. Succinate semialdehyde <=> Succinate. Succinate semialdehyde + NAD+ + H2O <=> Succinate + NADH + H+ (R00713, EC 1.2.1.16). Catalysed by succinate-semialdehyde dehydrogenase / glutarate-semialdehyde dehydrogenase: gabD (AZE41_14135), gabD (AZE41_18895). Alternatively: Succinate semialdehyde + NADP+ + H2O <=> Succinate + NADPH + H+ (R00714, EC 1.2.1.16, 1.2.1.79). Catalysed by succinate-semialdehyde dehydrogenase / glutarate-semialdehyde dehydrogenase: gabD.

Propanoyl-CoA metabolism, propanoyl-CoA => succinyl-CoA (module M00741, partly present):
1. Propanoyl-CoA <=> (S)-Methylmalonyl-CoA. ATP + Propanoyl-CoA + HCO3- <=> ADP + Orthophosphate + (S)-Methylmalonyl-CoA (R01859, EC 6.4.1.3). Catalysed by propionyl-CoA carboxylase beta subunit: AZE41_10800.
2. (S)-Methylmalonyl-CoA <=> (R)-Methylmalonyl-CoA. (R)-Methylmalonyl-CoA <=> (S)-Methylmalonyl-CoA (R02765, EC 5.1.99.1). Catalysed by methylmalonyl-CoA/ethylmalonyl-CoA epimerase: AZE41_10795, AZE41_12305.
3. (R)-Methylmalonyl-CoA <=> Succinyl-CoA (R00833, EC 5.4.99.2). Catalysed by methylmalonyl-CoA mutase: AZE41_12375, AZE41_12380.

Isoleucine biosynthesis, pyruvate => 2-oxobutanoate (module M00535, partly present):
1. Pyruvate <=> (R)-2-Methylmalate. Reaction R07399. No gene is listed for this step.
2. (R)-2-Methylmalate <=> 2-Methylmaleate. (R)-2-Methylmalate <=> 2-Methylmaleate + H2O (R03896, EC 4.2.1.35). Catalysed by 3-isopropylmalate/(R)-2-methylmalate dehydratase large subunit: AZE41_17880; 3-isopropylmalate/(R)-2-methylmalate dehydratase small subunit: AZE41_17875.
3. 2-Methylmaleate <=> D-erythro-3-Methylmalate. 2-Methylmaleate + H2O <=> D-erythro-3-Methylmalate (R03898, EC 4.2.1.35). Catalysed by 3-isopropylmalate/(R)-2-methylmalate dehydratase large subunit: AZE41_17880; 3-isopropylmalate/(R)-2-methylmalate dehydratase small subunit: AZE41_17875.
4. D-erythro-3-Methylmalate <=> 2-Oxobutanoate. 2-Oxobutanoate + CO2 + NADH + H+ <=> D-erythro-3-Methylmalate + NAD+ (R00994, EC 1.1.1.85). Catalysed by 3-isopropylmalate dehydrogenase: AZE41_17885.

Thiamine salvage pathway, HMP/HET => TMP (module M00899, partly present):
1. 5-(2-Hydroxyethyl)-4-methylthiazole <=> 4-Methyl-5-(2-phosphooxyethyl)thiazole. Reaction R04448. No gene is listed for this step.
2. New starting compound: 4-Amino-5-hydroxymethyl-2-methylpyrimidine <=> 4-Amino-2-methyl-5-(phosphooxymethyl)pyrimidine. ATP + 4-Amino-5-hydroxymethyl-2-methylpyrimidine <=> ADP + 4-Amino-2-methyl-5-(phosphooxymethyl)pyrimidine (R03471, EC 2.7.1.49). Catalysed by hydroxymethylpyrimidine/phosphomethylpyrimidine kinase: AZE41_01095.
3. 4-Amino-2-methyl-5-(phosphooxymethyl)pyrimidine <=> 4-Amino-5-hydroxymethyl-2-methylpyrimidine diphosphate. Reaction R04509 (AZE41_01095), as in step 7 of module M00895.
4. 4-Amino-5-hydroxymethyl-2-methylpyrimidine diphosphate + 4-Methyl-5-(2-phosphooxyethyl)thiazole <=> Thiamin monophosphate. 4-Amino-5-hydroxymethyl-2-methylpyrimidine diphosphate + 4-Methyl-5-(2-phosphooxyethyl)thiazole <=> Diphosphate + Thiamin monophosphate (R03223, EC 2.5.1.3). Catalysed by thiamine-phosphate pyrophosphorylase: thiE.

Serine biosynthesis, glycerate-3P => serine (module M00020, partly present):
1. 3-Phospho-D-glycerate <=> 3-Phosphonooxypyruvate. 3-Phospho-D-glycerate + NAD+ <=> 3-Phosphonooxypyruvate + NADH + H+ (R01513, EC 1.1.1.95). Catalysed by D-3-phosphoglycerate dehydrogenase / 2-oxoglutarate reductase: AZE41_06300.
2. 3-Phosphonooxypyruvate <=> O-Phospho-L-serine. Reaction R04173. No gene is listed for this step.
3. O-Phospho-L-serine <=> L-Serine. O-Phospho-L-serine + H2O <=> L-Serine + Orthophosphate (R00582, EC 3.1.3.3). Catalysed by phosphoserine phosphatase: AZE41_06285.

Adenine ribonucleotide biosynthesis, IMP => ADP,ATP (module M00049, partly present):
1. IMP <=> N6-(1,2-Dicarboxyethyl)-AMP. Reaction R01135. No gene is listed for this step.
2. N6-(1,2-Dicarboxyethyl)-AMP <=> AMP. Reaction R01083. No gene is listed for this step.
3. AMP <=> ADP. ATP + AMP <=> 2 ADP (R00127, EC 2.7.4.3). Catalysed by adenylate kinase: AZE41_01545.
4. ADP <=> ATP. ATP + NDP <=> ADP + Nucleoside triphosphate (R00331, EC 2.7.4.6). Catalysed by nucleoside-diphosphate kinase: AZE41_13510.

Dissimilatory nitrate reduction, nitrate => ammonia (module M00530, partly present):
1. Nitrate <=> Nitrite. Nitrite + Acceptor + H2O <=> Nitrate + Reduced acceptor (R00798, EC 1.7.99.-). Catalysed by nitrate reductase / nitrite oxidoreductase, alpha subunit: narZ (AZE41_20260); nitrate reductase / nitrite oxidoreductase, beta subunit: narH (AZE41_20255); nitrate reductase gamma subunit: AZE41_20245. Alternatively: Nitrate + Hydroquinone <=> Nitrite + Quinone + H2O (R09497, EC 1.7.5.1). Catalysed by nitrate reductase / nitrite oxidoreductase, alpha subunit: narZ; nitrate reductase / nitrite oxidoreductase, beta subunit: narH; nitrate reductase gamma subunit: AZE41_20245.
2. Nitrite <=> Ammonia. Reaction R00787 or R05712. No gene is listed for this step.

Glycogen degradation, glycogen => glucose-6P (module M00855, partly present):
1. Starch <=> D-Glucose 1-phosphate. Starch + Orthophosphate <=> Amylose + D-Glucose 1-phosphate (R02111, EC 2.4.1.1). Catalysed by glycogen phosphorylase: AZE41_17710; pullulanase: AZE41_17740.
2. D-Glucose 1-phosphate <=> D-Glucose 6-phosphate (R08639, EC 5.4.2.2). Catalysed by phosphoglucomutase: AZE41_09955.

Further reactions:
3-Hydroxypropionyl-CoA <=> Propenoyl-CoA. 3-Hydroxypropionyl-CoA <=> Propenoyl-CoA + H2O (R03045, EC 4.2.1.17). Catalysed by enoyl-CoA hydratase: AZE41_14090.
trans,trans-Farnesyl diphosphate <=> Presqualene diphosphate. 2 trans,trans-Farnesyl diphosphate <=> Diphosphate + Presqualene diphosphate (R00702, EC 2.5.1.21). Catalysed by farnesyl-diphosphate farnesyltransferase: AZE41_12340.
Presqualene diphosphate <=> Squalene. Presqualene diphosphate + NADPH + H+ <=> Diphosphate + Squalene + NADP+ (R02872, EC 2.5.1.21). Catalysed by farnesyl-diphosphate farnesyltransferase: AZE41_12340.
Catechol <=> 2-Hydroxymuconate semialdehyde. Catechol + Oxygen <=> 2-Hydroxymuconate semialdehyde (R00816, EC 1.13.11.2). Catalysed by catechol 2,3-dioxygenase: AZE41_20860, AZE41_21360.
2-Hydroxymuconate <=> gamma-Oxalocrotonate (R03966, EC 5.3.2.6). Catalysed by 4-oxalocrotonate tautomerase: AZE41_19720.
4-Hydroxy-2-oxopentanoate <=> Pyruvate + Acetaldehyde. Acetaldehyde + Pyruvate <=> 4-Hydroxy-2-oxopentanoate (R00750, EC 4.1.3.39). Catalysed by 4-hydroxy 2-oxovalerate aldolase: AZE41_19160.
Acetaldehyde <=> Acetyl-CoA. Acetaldehyde + CoA + NAD+ <=> Acetyl-CoA + NADH + H+ (R00228, EC 1.2.1.10). Catalysed by acetaldehyde dehydrogenase (acetylating): AZE41_20455.
4-Methylcatechol <=> 2-Hydroxy-5-methyl-cis,cis-muconic semialdehyde. 4-Methylcatechol + Oxygen <=> 2-Hydroxy-5-methyl-cis,cis-muconic semialdehyde (R05295, EC 1.13.11.2). Catalysed by catechol 2,3-dioxygenase: AZE41_20860, AZE41_21360.
2-Hydroxy-5-methyl-cis,cis-muconate <=> 2-Oxo-5-methyl-cis-muconate (R05389, EC 5.3.2.6). Catalysed by 4-oxalocrotonate tautomerase: AZE41_19720.
3-Oxo-OPC8-CoA <=> OPC6-CoA. OPC6-CoA + Acetyl-CoA <=> CoA + 3-Oxo-OPC8-CoA (R07891, EC 2.3.1.16). Catalysed by acetyl-CoA acyltransferase: AZE41_04875, AZE41_20580.
3-Oxo-OPC6-CoA <=> OPC4-CoA. OPC4-CoA + Acetyl-CoA <=> CoA + 3-Oxo-OPC6-CoA (R07895, EC 2.3.1.16). Catalysed by acetyl-CoA acyltransferase: AZE41_04875, AZE41_20580.
3-Oxo-OPC4-CoA <=> (+)-7-Isojasmonic acid CoA. (+)-7-Isojasmonic acid CoA + Acetyl-CoA <=> CoA + 3-Oxo-OPC4-CoA (R07899, EC 2.3.1.16). Catalysed by acetyl-CoA acyltransferase: AZE41_04875, AZE41_20580.
Pyruvate <=> Oxaloacetate. ATP + Pyruvate + HCO3- <=> ADP + Orthophosphate + Oxaloacetate (R00344, EC 6.4.1.1). Catalysed by pyruvate carboxylase: AZE41_16225.
(R)-3-Hydroxybutanoyl-CoA <=> Crotonoyl-CoA. (R)-3-Hydroxybutanoyl-CoA <=> Crotonoyl-CoA + H2O (R03027, EC 4.2.1.55). Catalysed by 3-hydroxybutyryl-CoA dehydratase: AZE41_11215.
(2S)-Ethylmalonyl-CoA <=> (2R)-Ethylmalonyl-CoA (R09979, EC 5.1.99.1). Catalysed by methylmalonyl-CoA/ethylmalonyl-CoA epimerase: AZE41_10795, AZE41_12305.
2-Oxoglutarate <=> L-Glutamate. L-Glutamate + NADP+ + H2O <=> 2-Oxoglutarate + Ammonia + NADPH + H+ (R00248, EC 1.4.1.13, 1.4.1.4). Catalysed by glutamate dehydrogenase (NADP+): AZE41_06565; glutamate synthase (NADPH) large chain: AZE41_08325; glutamate synthase (NADPH) small chain: AZE41_08330.
D-Erythrose 4-phosphate + Glycerone phosphate <=> Sedoheptulose 1,7-bisphosphate. Sedoheptulose 1,7-bisphosphate <=> Glycerone phosphate + D-Erythrose 4-phosphate (R01829, EC 4.1.2.13). Catalysed by fructose-bisphosphate aldolase, class II: AZE41_19575.
5'-Methylthioadenosine <=> 5-Methylthio-D-ribose. 5'-Methylthioadenosine + H2O <=> Adenine + 5-Methylthio-D-ribose (R01401, EC 3.2.2.9). Catalysed by adenosylhomocysteine nucleosidase: AZE41_09005.
5'-Methylthioadenosine <=> S-Methyl-5-thio-D-ribose 1-phosphate. 5'-Methylthioadenosine + Orthophosphate <=> Adenine + S-Methyl-5-thio-D-ribose 1-phosphate (R01402, EC 2.4.2.28). Catalysed by purine-nucleoside/S-methyl-5'-thioadenosine phosphorylase / adenosine deaminase: AZE41_00975.
Phosphoenolpyruvate <=> Pyruvate. ATP + Pyruvate <=> ADP + Phosphoenolpyruvate (R00200, EC 2.7.1.40). Catalysed by pyruvate kinase: AZE41_07700.
5-Oxopentanoate <=> Glutarate. 5-Oxopentanoate + NAD+ + H2O <=> Glutarate + NADH + H+ (R02401, EC 1.2.1.20). Catalysed by succinate-semialdehyde dehydrogenase / glutarate-semialdehyde dehydrogenase: gabD.
(S)-2,3,4,5-Tetrahydropyridine-2-carboxylate <=> L-2-Aminoadipate 6-semialdehyde. (S)-2,3,4,5-Tetrahydropyridine-2-carboxylate + H2O <=> L-2-Aminoadipate 6-semialdehyde (R02317, EC 1.4.1.18). Catalysed by lysine 6-dehydrogenase: AZE41_20080.
Hydroxypyruvate <=> D-Glycerate. D-Glycerate + NAD+ <=> Hydroxypyruvate + NADH + H+ (R01388, EC 1.1.1.26, 1.1.1.81). Catalysed by glyoxylate reductase: AZE41_20140; glyoxylate/hydroxypyruvate/2-ketogluconate reductase: AZE41_14500.
D-Glycerate <=> 2-Phospho-D-glycerate. D-Glycerate + ATP <=> 2-Phospho-D-glycerate + ADP (R08572, EC 2.7.1.165). Catalysed by glycerate 2-kinase: AZE41_10630.
2-Phosphoglycolate <=> Glycolate. 2-Phosphoglycolate + H2O <=> Glycolate + Orthophosphate (R01334, EC 3.1.3.18). Catalysed by phosphoglycolate phosphatase: AZE41_19050.
Hydroxypyruvate <=> D-Glycerate. D-Glycerate + NADP+ <=> Hydroxypyruvate + NADPH + H+ (R01392, EC 1.1.1.79, 1.1.1.81). Catalysed by glyoxylate/hydroxypyruvate/2-ketogluconate reductase: AZE41_14500.
Uridine <=> alpha-D-Ribose 1-phosphate. Uridine + Orthophosphate <=> Uracil + alpha-D-Ribose 1-phosphate (R01876, EC 2.4.2.2). Catalysed by pyrimidine-nucleoside phosphorylase: deoA (AZE41_13750).
Guanosine <=> alpha-D-Ribose 1-phosphate. Guanosine + Orthophosphate <=> Guanine + alpha-D-Ribose 1-phosphate (R02147, EC 2.4.2.1). Catalysed by purine-nucleoside phosphorylase: AZE41_21240; purine-nucleoside phosphorylase: AZE41_12195; purine-nucleoside/S-methyl-5'-thioadenosine phosphorylase / adenosine deaminase: AZE41_00975.
2-Methoxy-6-all-trans-polyprenyl-1,4-benzoquinol <=> 5-Methoxy-2-methyl-3-(all-trans-polyprenyl)benzene-1,4-diol. S-Adenosyl-L-methionine + 2-Methoxy-6-all-trans-polyprenyl-1,4-benzoquinol <=> S-Adenosyl-L-homocysteine + 5-Methoxy-2-methyl-3-(all-trans-polyprenyl)benzene-1,4-diol (R09737, EC 2.1.1.201). Catalysed by demethylmenaquinone methyltransferase / 2-methoxy-6-polyprenyl-1,4-benzoquinol methylase: AZE41_13520.
N-Acetyl-L-2-amino-6-oxopimelate <=> N6-Acetyl-LL-2,6-diaminoheptanedioate. N6-Acetyl-LL-2,6-diaminoheptanedioate + 2-Oxoglutarate <=> N-Acetyl-L-2-amino-6-oxopimelate + L-Glutamate (R04467, EC 2.6.1.-). Catalysed by aminotransferase: AZE41_19270.
Xylitol <=> D-Xylulose. Xylitol + NAD+ <=> D-Xylulose + NADH + H+ (R01896, EC 1.1.1.14). Catalysed by L-iditol 2-dehydrogenase: AZE41_19110.
D-Xylulose <=> D-Xylulose 5-phosphate. ATP + D-Xylulose <=> ADP + D-Xylulose 5-phosphate (R01639, EC 2.7.1.17). Catalysed by xylulokinase: AZE41_10075, AZE41_19115, AZE41_19125.
Phenylacetyl-CoA <=> 2-(1,2-Epoxy-1,2-dihydrophenyl)acetyl-CoA. Phenylacetyl-CoA + Oxygen + NADPH + H+ <=> 2-(1,2-Epoxy-1,2-dihydrophenyl)acetyl-CoA + H2O + NADP+ (R09838, EC 1.14.13.149). Catalysed by ring-1,2-phenylacetyl-CoA epoxidase subunit PaaA: paaA (AZE41_14115); ring-1,2-phenylacetyl-CoA epoxidase subunit PaaB: AZE41_14110; ring-1,2-phenylacetyl-CoA epoxidase subunit PaaC: AZE41_14105.
2-(1,2-Epoxy-1,2-dihydrophenyl)acetyl-CoA <=> 2-Oxepin-2(3H)-ylideneacetyl-CoA (R09837, EC 5.3.3.18). Catalysed by 2-(1,2-epoxy-1,2-dihydrophenyl)acetyl-CoA isomerase: AZE41_03995, AZE41_14085.
3-Oxo-5,6-dehydrosuberyl-CoA <=> 5-Carboxy-2-pentenoyl-CoA. 3-Oxo-5,6-dehydrosuberyl-CoA + CoA <=> 5-Carboxy-2-pentenoyl-CoA + Acetyl-CoA (R09839, EC 2.3.1.223). Catalysed by 2-(1,2-epoxy-1,2-dihydrophenyl)acetyl-CoA isomerase: AZE41_03995, AZE41_14085.
5-Carboxy-2-pentenoyl-CoA <=> (3S)-3-Hydroxyadipyl-CoA. 5-Carboxy-2-pentenoyl-CoA + H2O <=> (3S)-3-Hydroxyadipyl-CoA (R06942, EC 4.2.1.17). Catalysed by enoyl-CoA hydratase: AZE41_14090.
(3S)-3-Hydroxyadipyl-CoA <=> 3-Oxoadipyl-CoA. (3S)-3-Hydroxyadipyl-CoA + NAD+ <=> 3-Oxoadipyl-CoA + NADH + H+ (R06941, EC 1.1.1.157). Catalysed by 3-hydroxybutyryl-CoA dehydrogenase: AZE41_06085, AZE41_11445, AZE41_14075, AZE41_19620.
3-Oxoadipyl-CoA <=> Succinyl-CoA. Succinyl-CoA + Acetyl-CoA <=> CoA + 3-Oxoadipyl-CoA (R00829, EC 2.3.1.16). Catalysed by acetyl-CoA acyltransferase: AZE41_04875, AZE41_20580.
Oxaloacetate <=> L-Aspartate. L-Aspartate + 2-Oxoglutarate <=> Oxaloacetate + L-Glutamate (R00355, EC 2.6.1.1). Catalysed by aspartate aminotransferase: AZE41_13375.
Indoleglycerol phosphate <=> Indole. Indoleglycerol phosphate <=> Indole + D-Glyceraldehyde 3-phosphate (R02340, EC 4.2.1.20). Catalysed by tryptophan synthase alpha chain: AZE41_00490; tryptophan synthase beta chain: AZE41_00485.
L-2-Amino-6-oxoheptanedioate <=> meso-2,6-Diaminoheptanedioate. meso-2,6-Diaminoheptanedioate + NADP+ + H2O <=> L-2-Amino-6-oxoheptanedioate + Ammonia + NADPH + H+ (R02755, EC 1.4.1.16). Catalysed by diaminopimelate dehydrogenase: AZE41_07965.
Acetate <=> Acetyl-CoA. ATP + Acetate + CoA <=> AMP + Diphosphate + Acetyl-CoA (R00235, EC 6.2.1.1). Catalysed by acetyl-CoA synthetase: AZE41_07515, AZE41_07585.
5,10-Methylenetetrahydrofolate <=> 5-Methyltetrahydrofolate. 5-Methyltetrahydrofolate + NAD+ <=> 5,10-Methylenetetrahydrofolate + NADH + H+ (R07168, EC 1.5.1.54). Catalysed by methionine synthase / methylenetetrahydrofolate reductase (NADH): AZE41_03000.
Adenosine <=> Inosine. Adenosine + H2O <=> Inosine + Ammonia (R01560, EC 3.5.4.4). Catalysed by purine-nucleoside/S-methyl-5'-thioadenosine phosphorylase / adenosine deaminase: AZE41_00975.
Inosine <=> Hypoxanthine. Inosine + Orthophosphate <=> Hypoxanthine + alpha-D-Ribose 1-phosphate (R01863, EC 2.4.2.1). Catalysed by purine-nucleoside phosphorylase: AZE41_21240; purine-nucleoside phosphorylase: AZE41_12195; purine-nucleoside/S-methyl-5'-thioadenosine phosphorylase / adenosine deaminase: AZE41_00975.
Thiamin monophosphate <=> Thiamine. Thiamin monophosphate + H2O <=> Thiamine + Orthophosphate (R02135, EC 3.1.3.1, 3.1.3.100). Catalysed by alkaline phosphatase: AZE41_20955; ribosome biogenesis GTPase / thiamine phosphate phosphatase: AZE41_03940, AZE41_15755.
Thiamine <=> Thiamin diphosphate. ATP + Thiamine <=> AMP + Thiamin diphosphate (R00619, EC 2.7.6.2). Catalysed by thiamine pyrophosphokinase: AZE41_15745.
UDP-N-acetyl-alpha-D-glucosamine <=> UDP-2-acetamido-2,6-dideoxy-beta-L-arabino-hexos-4-ulose. UDP-N-acetyl-alpha-D-glucosamine <=> UDP-2-acetamido-2,6-dideoxy-beta-L-arabino-hexos-4-ulose + H2O (R09697, EC 4.2.1.115). Catalysed by UDP-N-acetylglucosamine 4,6-dehydratase: AZE41_00990.
UDP-N-acetyl-alpha-D-glucosamine <=> UDP-2-acetamido-4-dehydro-2,6-dideoxyglucose. UDP-N-acetyl-alpha-D-glucosamine <=> UDP-2-acetamido-4-dehydro-2,6-dideoxyglucose + H2O (R10266, EC 4.2.1.135). Catalysed by UDP-N-acetylglucosamine 4,6-dehydratase: AZE41_19210.
